One subsystem of AGORA2 Helicobacter pylori 35A, a genome-scale metabolic model of Helicobacter pylori 35A, version 2.01: 10 reactions and 10 genes.
Reactions are grouped by the subsystem they have in other AGORA2 strains.

- L-alanine + Water + Nicotinamide adenine dinucleotide → proton + Nicotinamide adenine dinucleotide - reduced + Ammonium + Pyruvate in the cytoplasm. L-alanine dehydrogenase (EC 1.4.1.1), encoded by 585535.5.136.peg.
- L-alanine ⇌ D-alanine in the cytoplasm. Alanine Racemase (EC 5.1.1.1), encoded by 585535.5.1187.peg.
- 2 D-alanine + ATP → ADP + D-Alanyl-D-alanine + proton + hydrogenphosphate in the cytoplasm. D-alanine--D-alanine ligase (EC 6.3.2.4), no gene assigned.
- D-alanine + Flavin adenine dinucleotide oxidized + Water → Flavin adenine dinucleotide reduced + Ammonium + Pyruvate in the cytoplasm. D-Amino acid dehydrogenase (EC 1.4.99.1), encoded by HMPREF4655_RS05690.
- N(omega)-(L-Arginino)succinate ⇌ L-arginine + Fumarate in the cytoplasm. Argininosuccinate Lyase (EC 4.3.2.1), encoded by 585535.5.1323_25.peg.
- L-aspartate + ATP + Ammonium → ADP + L-asparagine + proton + hydrogenphosphate in the cytoplasm. L Aspartate ammonia ligase ADP forming, irreversible, encoded by WP_001197181.1.
- L-asparagine + proton + Hydroxylamine ⇌ L-Aspartylhydroxamate + Ammonium in the cytoplasm. L-Asparagine:hydroxylamine gamma-aspartyltransferase, encoded by WP_000117415.1.
- L-asparagine + Water → L-aspartate + Ammonium in the cytoplasm. L-Asparagine Amidohydrolase / Cyanoamino Acid Metabolism / Nitrogen Metabolism Ec:3.5.1.1 Ec:3.5.1.38, encoded by 585535.5.895_15.peg.
- L-aspartate → Fumarate + Ammonium in the cytoplasm. L-aspartase (EC 4.3.1.1), encoded by HMPREF4655_RS04590 or WP_001217478.1.
- 2-Oxoglutarate + L-aspartate ⇌ L-glutamate + Oxaloacetate in the cytoplasm. Aspartate Transaminase (EC 2.6.1.1), encoded by 585535.5.941.peg.

Genes: 585535.5.136.peg, 585535.5.1187.peg, 585535.5.1323_25.peg, WP_001197181.1, HMPREF4655_RS04590, WP_001217478.1, 585535.5.941.peg, HMPREF4655_RS05690, WP_000117415.1, 585535.5.895_15.peg

Subsystem: Alanine and aspartate metabolism